Lactobacillus sakei strain RI-409 (Tjmoutinho/Lactobacillus): genome-scale metabolic model of Latilactobacillus sakei
File 1599.39.xml in the GitHub repository Tjmoutinho/Lactobacillus.

The model has 931 reactions, 983 metabolites and 464 genes. Metabolites by compartment: cytosol 890, extracellular 93.
The model file names no subsystems; reactions are grouped by the subsystem or pathway that their identifiers have in BiGG, VMH, KEGG or MetaCyc, so a group may be only a fragment of its pathway.

Subsystems (reactions, genes):
- Reactions with no subsystem: 259, 191
- Transport: 94, 63
- Exchange and demand reactions: 94, 0
- Purine metabolism: 52, 43
- Pyrimidine metabolism: 39, 41
- Glycolysis / Gluconeogenesis: 21, 28
- Fatty acid biosynthesis: 19, 5
- Amino sugar and nucleotide sugar metabolism: 17, 19
- Porphyrin and chlorophyll metabolism: 17, 4
- Pentose phosphate pathway: 13, 14
- Galactose metabolism: 12, 9
- Pentose and glucuronate interconversions: 12, 14
- Pantothenate and CoA biosynthesis: 11, 7
- Glycine, serine and threonine metabolism: 11, 13
- One carbon pool by folate: 10, 7
- Terpenoid backbone biosynthesis: 10, 9
- Nicotinate and nicotinamide metabolism: 10, 8
- Folate biosynthesis: 9, 7
- Propanoate metabolism: 9, 11
- Glycerophospholipid metabolism: 9, 11
- Pyruvate metabolism: 8, 14
- Peptidoglycan biosynthesis: 7, 5
- Streptomycin biosynthesis: 7, 8
- Thiamine metabolism: 7, 9
- Fructose and mannose metabolism: 7, 7
- Arginine and proline metabolism: 7, 5
- Ubiquinone and other terpenoid-quinone biosynthesis: 7, 1
- Primary bile acid biosynthesis: 6, 3
- Fatty acid elongation: 6, 1
- Anthocyanin biosynthesis: 6, 1
- Alanine, aspartate and glutamate metabolism: 5, 5
- Glyoxylate and dicarboxylate metabolism: 5, 4
- Glutathione metabolism: 4, 3
- Cysteine and methionine metabolism: 4, 4
- Phenylalanine, tyrosine and tryptophan biosynthesis: 4, 4
- Atrazine degradation: 4, 3
- Retinol metabolism: 4, 5
- Starch and sucrose metabolism: 4, 3
- Valine, leucine and isoleucine degradation: 4, 1
- Methane metabolism: 3, 4
- Butanoate metabolism: 3, 2
- Lysine biosynthesis: 3, 0
- Drug metabolism - cytochrome P450: 3, 4
- Histidine metabolism: 3, 3
- Glycerolipid metabolism: 3, 6
- D-Glutamine and D-glutamate metabolism: 3, 2
- glycerol-3-phosphate to cytochrome bo oxidase electron transfer: 2, 1
- Vitamin B6 metabolism: 2, 1
- Ascorbate and aldarate metabolism: 2, 3
- Taurine and hypotaurine metabolism: 2, 4
- Inositol phosphate metabolism: 2, 1
- Fatty Acid Degradation: 2, 5
- Steroid biosynthesis: 2, 1
- Riboflavin metabolism: 2, 1
- Carbon fixation in photosynthetic organisms: 2, 2
- Ether lipid metabolism: 2, 1
- superpathway of chorismate metabolism: 2, 3
- Lysine degradation: 2, 1
- Chloroalkane and chloroalkene degradation: 2, 4
- Naphthalene degradation: 2, 4
- D-Alanine metabolism: 2, 2
- Carotenoid biosynthesis: 2, 2
- Benzoate degradation: 2, 1
- Zeatin biosynthesis: 2, 1
- Drug metabolism - other enzymes: 2, 2
- Tyrosine metabolism: 2, 6
- glycine betaine biosynthesis IV (from glycine): 2, 0
- (aminomethyl)phosphonate degradation: 1, 1
- beta-Alanine metabolism: 1, 1
- Phosphonate and phosphinate metabolism: 1, 1
- pyruvate fermentation to opines: 1, 2
- Phenylalanine metabolism: 1, 1
- poly(ribitol phosphate) wall teichoic acid biosynthesis I (B. subtilis): 1, 2
- fructan biosynthesis: 1, 1
- glycerol degradation I: 1, 3
- citrate lyase activation: 1, 1
- Sphingolipid metabolism: 1, 1
- Clavulanic acid biosynthesis: 1, 2
- Synthesis and degradation of ketone bodies: 1, 1
- Lipoic acid metabolism: 1, 1
- succinoglycan biosynthesis: 1, 1
- superoxide radicals degradation: 1, 1
- Flavone and flavonol biosynthesis: 1, 1
- rubber biosynthesis: 1, 1
- Nitrogen metabolism: 1, 1
- sophoraflavanone G biosynthesis: 1, 1
- heterolactic fermentation: 1, 2
- ATP biosynthesis: 1, 5
- Geraniol degradation: 1, 1
- Lipopolysaccharide biosynthesis: 1, 1
- aerobic respiration I (cytochrome c): 1, 1
- Cyanoamino acid metabolism: 1, 1
- Metabolism of xenobiotics by cytochrome P450: 1, 4
- Glycosphingolipid biosynthesis - ganglio series: 1, 1
- C5-Branched dibasic acid metabolism: 1, 1
- sedoheptulose bisphosphate bypass: 1, 2
- pentose phosphate pathway (oxidative branch) I: 1, 1
- Monoterpenoid biosynthesis: 1, 1
- superpathway of pentose and pentitol degradation: 1, 1
- L-leucine degradation I: 1, 0
- enterobacterial common antigen biosynthesis: 1, 0

Biomass reaction GramPositiveBiomass auto biomass: 41.2914 ATP + 0.00793966 NAD + 0.00793966 NADP + 0.00793966 CoA + 0.00793966 FAD + 0.00793966 Pyridoxal phosphate + 0.00793966 S-Adenosyl-L-methionine + 0.261005 L-Glutamate + 0.00793966 Heme + 0.00793966 Mn2+ + 0.409331 Glycine + 0.00793966 Zn2+ + 0.267561 L-Alanine + 0.0424026 GTP + 0.323695 L-Lysine + 0.148326 L-Aspartate + 0.00793966 GSH + 0.00793966 Sulfate + 0.193398 L-Arginine + 0.0261242 CTP + 0.261005 L-Glutamine + 0.216753 L-Serine + 0.00793966 TPP + 0.00793966 Cu2+ + 0.113498 L-Methionine + 0.0282247 UTP + 0.00793966 Ca2+ + 0.0544956 L-Tryptophan + 0.176189 L-Phenylalanine + 41.257 H+ + 0.11104 L-Tyrosine + 0.056954 L-Cysteine + 0.00793966 Tetrahydrofolate + 0.00793966 Cl- + 0.34746 L-Leucine + 0.0158702 dATP + 0.00793966 Putrescine + 0.0819482 L-Histidine + 0.161028 L-Proline + 0.148326 L-Asparagine + 0.00793966 Co2+ + 0.307716 L-Valine + 0.186842 L-Threonine + 0.00793966 Calomide + 0.00793966 10-Formyltetrahydrofolate + 0.00793966 K+ + 0.00793966 Riboflavin + 0.0110057 dGTP + 0.00793966 Mg + 0.00793966 Spermidine + 0.270429 L-Isoleucine + 0.00793966 5-Methyltetrahydrofolate + 0.0110057 dCTP + 0.0158702 TTP + 0.00793966 Siroheme + 0.00180606 Bactoprenyl diphosphate + 0.00793966 Fe2+ + 0.00793966 fe3 + 0.00180606 tcam + 0.00793966 ACP + 0.00793966 2-Demethylmenaquinone 8 + 0.00793966 Menaquinone 8 + 0.00858713 phosphatidylethanolamine dioctadecanoyl + 0.00858713 Phosphatidylglycerol dioctadecanoyl + 0.00793966 Ubiquinone-8 + 0.00180606 Peptidoglycan polymer (n subunits) + 0.00180606 glycerol teichoic acid (n=45), linked, unsubstituted + 0.00180606 glycerol teichoic acid (n=45), linked, D-ala substituted + 0.00180606 glycerol teichoic acid (n=45), linked, glucose substituted + 0.00858713 Diisoheptadecanoylphosphatidylethanolamine + 0.00858713 Dianteisoheptadecanoylphosphatidylethanolamine + 0.00858713 Diisoheptadecanoylphosphatidylglycerol + 0.00858713 Dianteisoheptadecanoylphosphatidylglycerol + 0.00180606 Stearoyllipoteichoic acid (n=24), linked, unsubstituted + 0.00180606 Isoheptadecanoyllipoteichoic acid (n=24), linked, unsubstituted + 0.00180606 Anteisoheptadecanoyllipoteichoic acid (n=24), linked, unsubstituted + 0.00180606 Stearoyllipoteichoic acid (n=24), linked, glucose substituted + 0.00180606 Isoheptadecanoyllipoteichoic acid (n=24), linked, glucose substituted + 0.00180606 Anteisoheptadecanoyllipoteichoic acid (n=24), linked, glucose substituted + 0.00180606 Stearoyllipoteichoic acid (n=24), linked, N-acetyl-D-glucosamine + 0.00180606 Isoheptadecanoyllipoteichoic acid (n=24), linked, N-acetyl-D-glucosamine + 0.00180606 Anteisoheptadecanoyllipoteichoic acid (n=24), linked, N-acetyl-D-glucosamine + 0.00180606 Stearoyllipoteichoic acid (n=24), linked, D-alanine substituted + 0.00180606 Isoheptadecanoyllipoteichoic acid (n=24), linked, D-alanine substituted + 0.00180606 Anteisoheptadecanoyllipoteichoic acid (n=24), linked, D-alanine substituted + 0.00858713 Stearoylcardiolipin (B. subtilis) + 0.00858713 Isoheptadecanoylcardiolipin (B. subtilis) + 0.00858713 Anteisoheptadecanoylcardiolipin (B. subtilis) + Protein biosynthesis + DNA replication + RNA transcription => 45.354 H2O + 41.257 ADP + 41.2491 Phosphate + 0.184898 PPi + 0.00793966 Dimethylbenzimidazole + 0.00793966 Cobinamide + Biomass + 0.00793966 apo-ACP + 0.00722423 Peptidoglycan polymer (n-1 subunits)